One subsystem of Lactobacillus reuteri strain 601g (Tjmoutinho/Lactobacillus), a genome-scale metabolic model of Limosilactobacillus reuteri: 3 reactions and 1 gene.
The model file names no subsystems; reactions are grouped by the subsystem or pathway that their identifiers have in BiGG, VMH, KEGG or MetaCyc, so a group may be only a fragment of its pathway.

reaction | equation | compartment | EC | gene rule | PMID
rxn07680 | NAD + 3-Hydroxy-OPC8-CoA ⇌ NADH + H+ + 3-Oxo-OPC8-CoA | cytosol | 1.1.1.211, 1.1.1.35 | 1598_._320_._peg_._565 | -
rxn07688 | NAD + 3-Hydroxy-OPC4-CoA ⇌ NADH + H+ + 3-Oxo-OPC4-CoA | cytosol | 1.1.1.211, 1.1.1.35 | 1598_._320_._peg_._565 | -
rxn07684 | NAD + 3-Hydroxy-OPC6-CoA ⇌ NADH + H+ + 3-Oxo-OPC6-CoA | cytosol | 1.1.1.211, 1.1.1.35 | 1598_._320_._peg_._565 | -

Subsystem: alpha-Linolenic acid metabolism